One subsystem of 1163739.3 (emmamglass/PATHGENN), a genome-scale metabolic model of Helicobacter pylori Shi417: 10 reactions and 9 genes.
The model file names no subsystems; reactions are grouped by the subsystem or pathway that their identifiers have in BiGG, VMH, KEGG or MetaCyc, so a group may be only a fragment of its pathway.
Gene identifiers with a prefix, such as hps:HPSH_03735, appear to be sequence matches in KEGG and can belong to other species.

1. (E)-4-hydroxy-3-methylbut-2-en-1-yl-diphosphate:oxidized ferredoxin, EC 1.17.7.1
   2-C-methyl-D-erythritol2-4-cyclodiphosphate + 2 Reducedferredoxin + 2 H+ <-> 1-Hydroxy-2-methyl-2-butenyl 4-diphosphate + 2 Oxidizedferredoxin + H2O  (cytosol)
   Genes: hps:HPSH_03735

2. (E)-4-hydroxy-3-methylbut-2-en-1-yl diphosphate reductase, EC 1.17.1.2
   NADH + H+ + 1-Hydroxy-2-methyl-2-butenyl 4-diphosphate -> DMAPP + H2O + NAD  (cytosol)
   Genes: hhr:HPSH417_04960 or piv:NCTC13079_00754

3. (2E,6E)-farnesyl diphosphate synthetase, EC 2.5.1.1
   Isopentenyldiphosphate + DMAPP -> PPi + H+ + Geranyldiphosphate  (cytosol)
   Genes: hhr:HPSH417_04510

4. (2E,6E)-farnesyl diphosphate synthase, EC 2.5.1.10
   Geranyldiphosphate + Isopentenyldiphosphate -> PPi + H+ + Farnesyldiphosphate  (cytosol)
   Genes: hhr:HPSH417_04510

5. (2E,6E)-Farnesyl-Diphosphate:Isopentenyl-Diphosphate Farnesyltranstransferase (Adding 5 Isopentenyl Units), EC 2.5.1.90
   5 Isopentenyldiphosphate + Farnesyldiphosphate -> Farnesylfarnesylgeraniol + 5 PPi + 5 H+  (cytosol)
   Genes: hhr:HPSH417_01210

6. (E)-4-hydroxy-3-methylbut-2-en-1-yl diphosphate reductase, EC 1.17.1.2
   NADPH + H+ + 1-Hydroxy-2-methyl-2-butenyl 4-diphosphate -> H2O + NADP + Isopentenyldiphosphate  (cytosol)
   Genes: hhr:HPSH417_04960 or piv:NCTC13079_00754

7. Di-Trans,Poly-Cis-Decaprenyl-Diphosphate:Isopentenyl-Diphosphate, EC 2.5.1.31
   trans,trans,cis-Geranylgeranyl diphosphate + 7 Isopentenyldiphosphate -> 7 PPi + 7 H+ + Bactoprenyl diphosphate  (cytosol)
   Genes: hhq:HPSH169_06065

8. 2-C-methyl-D-erythritol 2,4-cyclodiphosphate synthase, EC 4.6.1.12
   CMP + 2-C-methyl-D-erythritol2-4-cyclodiphosphate -> 2-phospho-4--cytidine5-diphospho-2-C-methyl-D-erythritol  (cytosol)
   Genes: hhq:HPSH169_02330

9. Cdp-Me Kinase, EC 2.7.1.148
   4--cytidine5-diphospho-2-C-methyl-D-erythritol + ATP <-> ADP + H+ + 2-phospho-4--cytidine5-diphospho-2-C-methyl-D-erythritol  (cytosol)
   Genes: hhr:HPSH417_07010

10. 1-Deoxy-D-xylulose-5-phosphate isomeroreductase, EC 1.1.1.267
   2-C-methyl-D-erythritol4-phosphate + NADP <-> NADPH + H+ + 1-deoxy-D-xylulose5-phosphate  (cytosol)
   Genes: hhr:HPSH417_01085

Subsystem: Terpenoid backbone biosynthesis